One subsystem of Lactobacillus algidus DSM 15638 (Tjmoutinho/Lactobacillus), a genome-scale metabolic model of Dellaglioa algida: 6 reactions and 3 genes.
The model file names no subsystems; reactions are grouped by the subsystem or pathway that their identifiers have in BiGG, VMH, KEGG or MetaCyc, so a group may be only a fragment of its pathway.

- H2O + GTP → Formamidopyrimidine nucleoside triphosphate in the cytosol. GTP 8,9-hydrolase (EC 3.5.4.16), encoded by 1423719_._4_._peg_._997 or 1423719_._4_._peg_._998.
- H2O + Formamidopyrimidine nucleoside triphosphate ⇌ Formate + H+ + 2,5-Diaminopyrimidine nucleoside triphosphate in the cytosol. formamidopyrimidine nucleoside triphosphate amidohydrolase (EC 3.5.4.16), encoded by 1423719_._4_._peg_._997 or 1423719_._4_._peg_._998.
- 2,5-Diaminopyrimidine nucleoside triphosphate ⇌ 2,5-Diamino-6-(5'-triphosphoryl-3',4'-trihydroxy-2'-oxopentyl)- amino-4-oxopyrimidine in the cytosol. 2,5-Diaminopyrimidine nucleoside triphosphate mutase (EC 3.5.4.16), encoded by 1423719_._4_._peg_._997 or 1423719_._4_._peg_._998.
- 2,5-Diamino-6-(5'-triphosphoryl-3',4'-trihydroxy-2'-oxopentyl)- amino-4-oxopyrimidine → H2O + 7,8-Dihydroneopterin 3'-triphosphate in the cytosol. 2-Amino-4-hydroxy-6-(erythro-1,2,3-trihydroxypropyl) dihydropteridine triphosphate hydrolase (EC 3.5.4.16), encoded by 1423719_._4_._peg_._997 or 1423719_._4_._peg_._998.
- ATP + L-Glutamate + Dihydropteroate → ADP + Phosphate + H+ + Dihydrofolate in the cytosol. 7,8-dihydropteroate:L-glutamate ligase (ADP-forming) (EC 6.3.2.12, 6.3.2.17), encoded by 1423719_._4_._peg_._792 and 1423719_._4_._peg_._792.
- ATP + L-Glutamate + Tetrahydrofolate → ADP + Phosphate + H+ + THF-L-glutamate in the cytosol. Tetrahydrofolate:L-glutamate gamma-ligase (ADP-forming) (EC 6.3.2.17), encoded by 1423719_._4_._peg_._792 and 1423719_._4_._peg_._792.

Subsystem: Folate biosynthesis